Ubiquinone and other terpenoid-quinone biosynthesis in Prevotella veroralis DSM 19559
Subsystem of AGORA2 Prevotella veroralis DSM 19559, a genome-scale metabolic model of Prevotella veroralis DSM 19559, version 2.01. It holds 15 reactions and 13 genes.
Reactions are grouped by the subsystem they have in other AGORA2 strains.

- chorismate <=> Isochorismate in the cytoplasm. isochorismate synthase (EC 5.4.99.6), encoded by 1122993.3.1237.peg.
- 2-Oxoglutarate + H+ + Isochorismate => 2-Succinyl-5-enolpyruvyl-6-hydroxy-3-cyclohexene-1-carboxylate + CO2 in the cytoplasm. 2-succinyl-5-enolpyruvyl-6-hydroxy-3-cyclohexene-1-carboxylic-acid synthase (EC 2.2.1.9), encoded by 1122993.3.1236.peg.
- 2-Succinyl-5-enolpyruvyl-6-hydroxy-3-cyclohexene-1-carboxylate => 2-Succinyl-6-hydroxy-2,4-cyclohexadiene-1-carboxylate + Pyruvate in the cytoplasm. 2-succinyl-6-hydroxy-2,4-cyclohexadiene-1-carboxylate synthase (EC 4.2.99.20), encoded by 1122993.3.1706.peg.
- 2-Succinyl-6-hydroxy-2,4-cyclohexadiene-1-carboxylate => H2O + o-Succinylbenzoate in the cytoplasm. O-succinylbenzoate-CoA synthase (EC 4.2.1.-), encoded by 1122993.3.1233.peg.
- ATP + CoA + o-Succinylbenzoate => AMP + Diphosphate + O-Succinylbenzoyl-CoA in the cytoplasm. o-succinylbenzoate-CoA ligase (EC 6.2.1.26), encoded by 1122993.3.1232.peg.
- H+ + O-Succinylbenzoyl-CoA => 1,4-Dihydroxy-2-naphthoyl-CoA + H2O in the cytoplasm. 1,4-dihydroxy-2-naphthoyl-CoA synthase, encoded by 1122993.3.peg.1235.
- 1,4-Dihydroxy-2-naphthoyl-CoA + H2O => CoA + 1,4-Dihydroxy-2-naphthoate + H+ in the cytoplasm. 1,4-dihydroxy-2-naphthoyl-CoA hydrolase, encoded by 1122993.3.1238.peg.
- 1,4-Dihydroxy-2-naphthoate + Phytyl diphosphate <=> CO2 + Demethylphylloquinone + H+ + Diphosphate in the cytoplasm. 1,4-dihydroxy-2-naphthoate octaprenyltransferase (EC 2.5.1.74), encoded by g.29670.CDS.1827.
- S-Adenosyl-L-methionine + Demethylphylloquinone <=> S-Adenosyl-L-homocysteine + H+ + phylloquinone in the cytoplasm. 2-heptaprenyl-1,4-naphthoquinone methyltransferase (EC 2.1.1.163) (EC 2.1.1.-), encoded by g.29670.CDS.2372 or g.29670.CDS.2372.
- 2-Demethylmenaquinone 8 + S-Adenosyl-L-methionine <=> S-Adenosyl-L-homocysteine + H+ + Menaquinone 8 in the cytoplasm. S-adenosylmethione:2-demthylmenaquinone methyltransferase (menaquinone 8), encoded by 1122993.3.2179.peg.
- 1,4-Dihydroxy-2-naphthoate + all-trans-Octaprenyl diphosphate => 2-Demethylmenaquinone 8 + CO2 + H+ + Diphosphate in the cytoplasm. 1,4-dihydroxy-2-naphthoate octaprenyltransferase, encoded by 1122993.3.1494.peg.
- 1,4-Dihydroxy-2-naphthoate + H+ + all-trans-Octaprenyl diphosphate => 2-Demethylmenaquinol 8 + CO2 + Diphosphate in the cytoplasm. 1,4-dihydroxy-2-naphthoate octaprenyltransferase (EC 2.5.1.74), encoded by g.29670.CDS.1827.
- 2-Demethylmenaquinol 8 + S-Adenosyl-L-methionine => S-Adenosyl-L-homocysteine + H+ + Menaquinol 8 in the cytoplasm. S-adenosylmethione:2-demthylmenaquinole methyltransferase (menaquinone 8) (EC 2.1.1.163), encoded by 1122993.3.peg.2179.
- O-Succinylbenzoyl-CoA => CoA + 1,4-Dihydroxy-2-naphthoate in the cytoplasm. naphthoate synthase (EC 4.1.3.36), encoded by 1122993.3.1235.peg.
- 2-Octaprenyl-6-methoxy-1,4-benzoquinol + S-Adenosyl-L-methionine => 2-Octaprenyl-3-methyl-6-methoxy- 1,4-benzoquinol + S-Adenosyl-L-homocysteine + H+ in the cytoplasm. 2-Octaprenyl-6-methoxy-benzoquinol methylase (EC 2.1.1.201), encoded by 1122993.3.peg.2179.

Genes: 1122993.3.peg.2179, 1122993.3.2179.peg, g.29670.CDS.1827, 1122993.3.1494.peg, 1122993.3.peg.1235, 1122993.3.1237.peg, 1122993.3.1238.peg, 1122993.3.1235.peg, g.29670.CDS.2372, 1122993.3.1236.peg, 1122993.3.1706.peg, 1122993.3.1232.peg, 1122993.3.1233.peg